Transport, biofluid in Homo sapiens (part 22 of 78)
Subsystem of Male whole body metabolic reconstruction, Harvetta. (Digital-Metabolic-Twin-Centre/gpuGEM), a genome-scale metabolic model of Homo sapiens. It holds 19248 reactions and 3 genes.

5195. Exchange (from[e] toblood) (Bcells_EX_orot5p(e)_[bc])
   Orotidylic acid [extracellular space] <=> Orotidylic acid [bc]

5196. Exchange (from[e] toblood) (CD4Tcells_EX_orot5p(e)_[bc])
   Orotidylic acid [extracellular space] <=> Orotidylic acid [bc]

5197. Exchange (from[e] toblood) (Nkcells_EX_orot5p(e)_[bc])
   Orotidylic acid [extracellular space] <=> Orotidylic acid [bc]

5198. Exchange (from[e] toblood) (Monocyte_EX_orot5p(e)_[bc])
   Orotidylic acid [extracellular space] <=> Orotidylic acid [bc]

5199. Exchange (from[e] toblood) (Platelet_EX_orot5p(e)_[bc])
   Orotidylic acid [extracellular space] <=> Orotidylic acid [bc]

5200. Exchange (from[e] toblood) (RBC_EX_orot5p(e)_[bc])
   Orotidylic acid [extracellular space] <=> Orotidylic acid [bc]

5201. Transport of Orotidylic Acid (BBB) (BBB_OROT5P[CSF]upt)
   Orotidylic acid [bc] => Orotidylic acid [csf]

5202. Exchange (from[e] tocerebrospinal fluid) (Brain_EX_orot5p(e)_[csf])
   Orotidylic acid [extracellular space] <=> Orotidylic acid [csf]

5203. Transport of Orotidylic Acid (BBB) (BBB_OROT5P[CSF]exp)
   Orotidylic acid [csf] => Orotidylic acid [bc]

5204. Scord_EX_orot5p(e)_[csf]
   Orotidylic acid [extracellular space] <=> Orotidylic acid [csf]

5205. Exchange of O-Acetylcarnitine (from[e] toblood) (Liver_EX_acrn(e)_[bc])
   L-Acetylcarnitine [extracellular space] <=> L-Acetylcarnitine [bc]

5206. Exchange of O-Acetylcarnitine (frombloodto[e] (Pancreas_EX_acrn(e)_[bc])
   L-Acetylcarnitine [bc] => L-Acetylcarnitine [extracellular space]

5207. Exchange of O-Acetylcarnitine (from[e] toblood) (Adipocytes_EX_acrn(e)_[bc])
   L-Acetylcarnitine [extracellular space] <=> L-Acetylcarnitine [bc]

5208. Exchange of O-Acetylcarnitine (from[e] toblood) (Urinarybladder_EX_acrn(e)_[bc])
   L-Acetylcarnitine [extracellular space] <=> L-Acetylcarnitine [bc]

5209. Exchange of O-Acetylcarnitine (from[e] toblood) (Uterus_EX_acrn(e)_[bc])
   L-Acetylcarnitine [extracellular space] <=> L-Acetylcarnitine [bc]

5210. Exchange of O-Acetylcarnitine (from[e] toblood) (Cervix_EX_acrn(e)_[bc])
   L-Acetylcarnitine [extracellular space] <=> L-Acetylcarnitine [bc]

5211. Exchange of O-Acetylcarnitine (from[e] toblood) (Nkcells_EX_acrn(e)_[bc])
   L-Acetylcarnitine [extracellular space] <=> L-Acetylcarnitine [bc]

5212. Exchange of O-Acetylcarnitine (from[e] toblood) (RBC_EX_acrn(e)_[bc])
   L-Acetylcarnitine [extracellular space] <=> L-Acetylcarnitine [bc]

5213. Kidney_EX_acrn(e)_[bc]
   L-Acetylcarnitine [bc] => L-Acetylcarnitine [extracellular space]

5214. Exchange of O-Acetylcarnitine (from[e] toblood) (Kidney_EX_acrn(e)_[u])
   L-Acetylcarnitine [extracellular space] => L-Acetylcarnitine [compartment u]

5215. O-Acetylcarnintine Transport into Mitochondria via DiffusionTransport of O-AcetylcarnitineTransport of Acetyl Carnitine (BBB) (BBB_ACRN[CSF]upt)
   L-Acetylcarnitine [bc] => L-Acetylcarnitine [csf]

5216. Exchange of O-Acetylcarnitine (from[e] tocerebrospinal fluid) (Brain_EX_acrn(e)_[csf])
   L-Acetylcarnitine [extracellular space] <=> L-Acetylcarnitine [csf]

5217. O-Acetylcarnintine Transport into Mitochondria via DiffusionTransport of O-AcetylcarnitineTransport of Acetyl Carnitine (BBB) (BBB_ACRN[CSF]exp)
   L-Acetylcarnitine [csf] => L-Acetylcarnitine [bc]

5218. Exchange of O-Acetylcarnitine (from[e] toblood) (CD4Tcells_EX_acrn(e)_[bc])
   L-Acetylcarnitine [extracellular space] <=> L-Acetylcarnitine [bc]

5219. Colon_EX_acrn(e)_[bc]
   L-Acetylcarnitine [bc] => L-Acetylcarnitine [extracellular space]

5220. Exchange of O-Propanoylcarnitine (from[e] toblood) (Liver_EX_pcrn(e)_[bc])
   Propionylcarnitine [extracellular space] <=> Propionylcarnitine [bc]

5221. Exchange of O-Propanoylcarnitine (frombloodto[e] (Kidney_EX_pcrn(e)_[bc])
   Propionylcarnitine [bc] => Propionylcarnitine [extracellular space]

5222. Exchange of O-Propanoylcarnitine (from[e] toblood) (Kidney_EX_pcrn(e)_[u])
   Propionylcarnitine [extracellular space] => Propionylcarnitine [compartment u]

5223. Transport into the Cytosol from Peroxisome (Carnitine)Transport into the Mitochondria from Cytosol (Carnitine)Transport of O-Propanoylcarnitine (BBB) (BBB_PCRN[CSF]upt)
   Propionylcarnitine [bc] => Propionylcarnitine [csf]

5224. Exchange of O-Propanoylcarnitine (from[e] tocerebrospinal fluid) (Brain_EX_pcrn(e)_[csf])
   Propionylcarnitine [extracellular space] <=> Propionylcarnitine [csf]

5225. Transport into the Cytosol from Peroxisome (Carnitine)Transport into the Mitochondria from Cytosol (Carnitine)Transport of O-Propanoylcarnitine (BBB) (BBB_PCRN[CSF]exp)
   Propionylcarnitine [csf] => Propionylcarnitine [bc]

5226. Exchange of O-Propanoylcarnitine (from[e] toblood) (Lung_EX_pcrn(e)_[bc])
   Propionylcarnitine [extracellular space] <=> Propionylcarnitine [bc]

5227. Exchange of O-Propanoylcarnitine (from[e] toblood) (Muscle_EX_pcrn(e)_[bc])
   Propionylcarnitine [extracellular space] <=> Propionylcarnitine [bc]

5228. Exchange of O-Propanoylcarnitine (from[e] toblood) (Adipocytes_EX_pcrn(e)_[bc])
   Propionylcarnitine [extracellular space] <=> Propionylcarnitine [bc]

5229. Exchange of O-Propanoylcarnitine (from[e] toblood) (Heart_EX_pcrn(e)_[bc])
   Propionylcarnitine [extracellular space] <=> Propionylcarnitine [bc]

5230. Colon_EX_pcrn(e)_[bc]
   Propionylcarnitine [bc] => Propionylcarnitine [extracellular space]

5231. Exchange of L-Oleoylcarnitine (from[e] toblood) (Liver_EX_odecrn(e)_[bc])
   Oleoylcarnitine [extracellular space] <=> Oleoylcarnitine [bc]

5232. Exchange of L-Oleoylcarnitine (frombloodto[e] (Kidney_EX_odecrn(e)_[bc])
   Oleoylcarnitine [bc] => Oleoylcarnitine [extracellular space]

5233. Kidney_EX_odecrn(e)_[u]
   Oleoylcarnitine [extracellular space] => Oleoylcarnitine [compartment u]

5234. Exchange of L-Oleoylcarnitine (from[e] toblood) (Breast_EX_odecrn(e)_[bc])
   Oleoylcarnitine [extracellular space] <=> Oleoylcarnitine [bc]

5235. Exchange of L-Oleoylcarnitine (from[e] toblood) (Cervix_EX_odecrn(e)_[bc])
   Oleoylcarnitine [extracellular space] <=> Oleoylcarnitine [bc]

5236. Exchange of L-Oleoylcarnitine (from[e] toblood) (RBC_EX_odecrn(e)_[bc])
   Oleoylcarnitine [extracellular space] <=> Oleoylcarnitine [bc]

5237. Exchange of L-Oleoylcarnitine (from[e] toblood) (Heart_EX_odecrn(e)_[bc])
   Oleoylcarnitine [extracellular space] <=> Oleoylcarnitine [bc]

5238. Exchange of L-Oleoylcarnitine (from[e] toblood) (Stomach_EX_odecrn(e)_[bc])
   Oleoylcarnitine [extracellular space] <=> Oleoylcarnitine [bc]

5239. Colon_EX_odecrn(e)_[bc]
   Oleoylcarnitine [bc] => Oleoylcarnitine [extracellular space]

5240. Exchange of O-Octadecanoyl-R-Carnitine (from[e] toblood) (Liver_EX_stcrn(e)_[bc])
   O-Octadecanoyl-R-Carnitine [extracellular space] <=> O-Octadecanoyl-R-Carnitine [bc]

5241. Exchange of O-Octadecanoyl-R-Carnitine (frombloodto[e] (Kidney_EX_stcrn(e)_[bc])
   O-Octadecanoyl-R-Carnitine [bc] => O-Octadecanoyl-R-Carnitine [extracellular space]

5242. Kidney_EX_stcrn(e)_[u]
   O-Octadecanoyl-R-Carnitine [extracellular space] => O-Octadecanoyl-R-Carnitine [compartment u]

5243. Transport of O-Octadecanoyl-R-CarnitineTransport of O-Octadecanoyl-R-Carnitine (BBB) (BBB_STCRN[CSF]upt)
   O-Octadecanoyl-R-Carnitine [bc] => O-Octadecanoyl-R-Carnitine [csf]

5244. Exchange of O-Octadecanoyl-R-Carnitine (from[e] tocerebrospinal fluid) (Brain_EX_stcrn(e)_[csf])
   O-Octadecanoyl-R-Carnitine [extracellular space] <=> O-Octadecanoyl-R-Carnitine [csf]

5245. Transport of O-Octadecanoyl-R-CarnitineTransport of O-Octadecanoyl-R-Carnitine (BBB) (BBB_STCRN[CSF]exp)
   O-Octadecanoyl-R-Carnitine [csf] => O-Octadecanoyl-R-Carnitine [bc]

5246. Exchange of O-Octadecanoyl-R-Carnitine (from[e] toblood) (Skin_EX_stcrn(e)_[bc])
   O-Octadecanoyl-R-Carnitine [extracellular space] <=> O-Octadecanoyl-R-Carnitine [bc]

5247. Exchange of O-Octadecanoyl-R-Carnitine (from[e] toblood) (Adipocytes_EX_stcrn(e)_[bc])
   O-Octadecanoyl-R-Carnitine [extracellular space] <=> O-Octadecanoyl-R-Carnitine [bc]

5248. Exchange of O-Octadecanoyl-R-Carnitine (from[e] toblood) (Heart_EX_stcrn(e)_[bc])
   O-Octadecanoyl-R-Carnitine [extracellular space] <=> O-Octadecanoyl-R-Carnitine [bc]

5249. Exchange of O-Octadecanoyl-R-Carnitine (from[e] toblood) (Pthyroidgland_EX_stcrn(e)_[bc])
   O-Octadecanoyl-R-Carnitine [extracellular space] <=> O-Octadecanoyl-R-Carnitine [bc]

5250. Exchange of O-Octadecanoyl-R-Carnitine (from[e] toblood) (Stomach_EX_stcrn(e)_[bc])
   O-Octadecanoyl-R-Carnitine [extracellular space] <=> O-Octadecanoyl-R-Carnitine [bc]

5251. Exchange of O-Octadecanoyl-R-Carnitine (from[e] toblood) (Uterus_EX_stcrn(e)_[bc])
   O-Octadecanoyl-R-Carnitine [extracellular space] <=> O-Octadecanoyl-R-Carnitine [bc]

5252. Exchange of O-Octadecanoyl-R-Carnitine (from[e] toblood) (Bcells_EX_stcrn(e)_[bc])
   O-Octadecanoyl-R-Carnitine [extracellular space] <=> O-Octadecanoyl-R-Carnitine [bc]

5253. Exchange of O-Octadecanoyl-R-Carnitine (from[e] toblood) (Monocyte_EX_stcrn(e)_[bc])
   O-Octadecanoyl-R-Carnitine [extracellular space] <=> O-Octadecanoyl-R-Carnitine [bc]

5254. Exchange of O-Octadecanoyl-R-Carnitine (from[e] toblood) (Lung_EX_stcrn(e)_[bc])
   O-Octadecanoyl-R-Carnitine [extracellular space] <=> O-Octadecanoyl-R-Carnitine [bc]

5255. Exchange of O-Octadecanoyl-R-Carnitine (from[e] toblood) (Muscle_EX_stcrn(e)_[bc])
   O-Octadecanoyl-R-Carnitine [extracellular space] <=> O-Octadecanoyl-R-Carnitine [bc]

5256. Exchange of O-Octadecanoyl-R-Carnitine (from[e] toblood) (Agland_EX_stcrn(e)_[bc])
   O-Octadecanoyl-R-Carnitine [extracellular space] <=> O-Octadecanoyl-R-Carnitine [bc]

5257. Exchange of O-Octadecanoyl-R-Carnitine (from[e] toblood) (Thyroidgland_EX_stcrn(e)_[bc])
   O-Octadecanoyl-R-Carnitine [extracellular space] <=> O-Octadecanoyl-R-Carnitine [bc]

5258. Exchange of O-Octadecanoyl-R-Carnitine (from[e] toblood) (CD4Tcells_EX_stcrn(e)_[bc])
   O-Octadecanoyl-R-Carnitine [extracellular space] <=> O-Octadecanoyl-R-Carnitine [bc]

5259. Colon_EX_stcrn(e)_[bc]
   O-Octadecanoyl-R-Carnitine [bc] => O-Octadecanoyl-R-Carnitine [extracellular space]

5260. Exchange of L-Palmitoylcarnitine (from[e] toblood) (Liver_EX_pmtcrn(e)_[bc])
   L-Palmitoylcarnitine [extracellular space] <=> L-Palmitoylcarnitine [bc]

5261. Exchange of L-Palmitoylcarnitine (frombloodto[e] (Gall_EX_pmtcrn(e)_[bc])
   L-Palmitoylcarnitine [bc] => L-Palmitoylcarnitine [extracellular space]

5262. Exchange of L-Palmitoylcarnitine (frombloodto[e] (Pancreas_EX_pmtcrn(e)_[bc])
   L-Palmitoylcarnitine [bc] => L-Palmitoylcarnitine [extracellular space]

5263. Exchange of L-Palmitoylcarnitine (frombloodto[e] (Kidney_EX_pmtcrn(e)_[bc])
   L-Palmitoylcarnitine [bc] => L-Palmitoylcarnitine [extracellular space]

5264. Exchange of L-Palmitoylcarnitine (from[e] toblood) (Kidney_EX_pmtcrn(e)_[u])
   L-Palmitoylcarnitine [extracellular space] => L-Palmitoylcarnitine [compartment u]

5265. Exchange of L-Palmitoylcarnitine (from[e] toblood) (Muscle_EX_pmtcrn(e)_[bc])
   L-Palmitoylcarnitine [extracellular space] <=> L-Palmitoylcarnitine [bc]

5266. Exchange of L-Palmitoylcarnitine (from[e] toblood) (Skin_EX_pmtcrn(e)_[bc])
   L-Palmitoylcarnitine [extracellular space] <=> L-Palmitoylcarnitine [bc]

5267. Exchange of L-Palmitoylcarnitine (from[e] toblood) (Heart_EX_pmtcrn(e)_[bc])
   L-Palmitoylcarnitine [extracellular space] <=> L-Palmitoylcarnitine [bc]

5268. Exchange of L-Palmitoylcarnitine (from[e] toblood) (Pthyroidgland_EX_pmtcrn(e)_[bc])
   L-Palmitoylcarnitine [extracellular space] <=> L-Palmitoylcarnitine [bc]

5269. Exchange of L-Palmitoylcarnitine (from[e] toblood) (Stomach_EX_pmtcrn(e)_[bc])
   L-Palmitoylcarnitine [extracellular space] <=> L-Palmitoylcarnitine [bc]

5270. Exchange of L-Palmitoylcarnitine (from[e] toblood) (Breast_EX_pmtcrn(e)_[bc])
   L-Palmitoylcarnitine [extracellular space] <=> L-Palmitoylcarnitine [bc]

5271. Exchange of L-Palmitoylcarnitine (from[e] toblood) (Cervix_EX_pmtcrn(e)_[bc])
   L-Palmitoylcarnitine [extracellular space] <=> L-Palmitoylcarnitine [bc]

5272. Exchange of L-Palmitoylcarnitine (from[e] toblood) (CD4Tcells_EX_pmtcrn(e)_[bc])
   L-Palmitoylcarnitine [extracellular space] <=> L-Palmitoylcarnitine [bc]

5273. Exchange of L-Palmitoylcarnitine (from[e] toblood) (RBC_EX_pmtcrn(e)_[bc])
   L-Palmitoylcarnitine [extracellular space] <=> L-Palmitoylcarnitine [bc]

5274. Exchange of L-Palmitoylcarnitine (from[e] toblood) (Adipocytes_EX_pmtcrn(e)_[bc])
   L-Palmitoylcarnitine [extracellular space] <=> L-Palmitoylcarnitine [bc]

5275. Exchange of L-Palmitoylcarnitine (from[e] toblood) (Thyroidgland_EX_pmtcrn(e)_[bc])
   L-Palmitoylcarnitine [extracellular space] <=> L-Palmitoylcarnitine [bc]

5276. Colon_EX_pmtcrn(e)_[bc]
   L-Palmitoylcarnitine [bc] => L-Palmitoylcarnitine [extracellular space]

5277. Exchange of Palmitoleoyl-Carnitine (from[e] toblood) (Liver_EX_hdcecrn(e)_[bc])
   Palmitoleoyl-Carnitine [extracellular space] <=> Palmitoleoyl-Carnitine [bc]

5278. Exchange of Palmitoleoyl-Carnitine (frombloodto[e] (Kidney_EX_hdcecrn(e)_[bc])
   Palmitoleoyl-Carnitine [bc] => Palmitoleoyl-Carnitine [extracellular space]

5279. Kidney_EX_hdcecrn(e)_[u]
   Palmitoleoyl-Carnitine [extracellular space] => Palmitoleoyl-Carnitine [compartment u]

5280. Exchange of Palmitoleoyl-Carnitine (from[e] toblood) (Skin_EX_hdcecrn(e)_[bc])
   Palmitoleoyl-Carnitine [extracellular space] <=> Palmitoleoyl-Carnitine [bc]

5281. Exchange of Palmitoleoyl-Carnitine (from[e] toblood) (Stomach_EX_hdcecrn(e)_[bc])
   Palmitoleoyl-Carnitine [extracellular space] <=> Palmitoleoyl-Carnitine [bc]

5282. Exchange of Palmitoleoyl-Carnitine (from[e] toblood) (Spleen_EX_hdcecrn(e)_[bc])
   Palmitoleoyl-Carnitine [extracellular space] <=> Palmitoleoyl-Carnitine [bc]

5283. Exchange of Palmitoleoyl-Carnitine (from[e] toblood) (Muscle_EX_hdcecrn(e)_[bc])
   Palmitoleoyl-Carnitine [extracellular space] <=> Palmitoleoyl-Carnitine [bc]

5284. Exchange of Palmitoleoyl-Carnitine (from[e] toblood) (Adipocytes_EX_hdcecrn(e)_[bc])
   Palmitoleoyl-Carnitine [extracellular space] <=> Palmitoleoyl-Carnitine [bc]

5285. Exchange of Palmitoleoyl-Carnitine (from[e] toblood) (Agland_EX_hdcecrn(e)_[bc])
   Palmitoleoyl-Carnitine [extracellular space] <=> Palmitoleoyl-Carnitine [bc]

5286. Exchange of Palmitoleoyl-Carnitine (from[e] toblood) (Urinarybladder_EX_hdcecrn(e)_[bc])
   Palmitoleoyl-Carnitine [extracellular space] <=> Palmitoleoyl-Carnitine [bc]

5287. Exchange of Palmitoleoyl-Carnitine (from[e] toblood) (Breast_EX_hdcecrn(e)_[bc])
   Palmitoleoyl-Carnitine [extracellular space] <=> Palmitoleoyl-Carnitine [bc]

5288. Colon_EX_hdcecrn(e)_[bc]
   Palmitoleoyl-Carnitine [bc] => Palmitoleoyl-Carnitine [extracellular space]

5289. Exchange of 3-Methyl-Thio-Propionate (from[e] toblood) (Liver_EX_3mtp(e)_[bc])
   S-Methyl propanethioate [extracellular space] <=> S-Methyl propanethioate [bc]

5290. Exchange of 3-Methyl-Thio-Propionate (frombloodto[e] (Kidney_EX_3mtp(e)_[bc])
   S-Methyl propanethioate [bc] => S-Methyl propanethioate [extracellular space]

5291. Exchange of 3-Methyl-Thio-Propionate (from[e] toblood) (Kidney_EX_3mtp(e)_[u])
   S-Methyl propanethioate [extracellular space] => S-Methyl propanethioate [compartment u]

5292. Exchange of 2-Oxoadipate (from[e] toblood) (Liver_EX_2oxoadp(e)_[bc])
   Oxoadipic acid [extracellular space] <=> Oxoadipic acid [bc]

5293. Exchange of 2-Oxoadipate (frombloodto[e] (Gall_EX_2oxoadp(e)_[bc])
   Oxoadipic acid [bc] => Oxoadipic acid [extracellular space]

5294. Exchange of 2-Oxoadipate (frombloodto[e] (Kidney_EX_2oxoadp(e)_[bc])
   Oxoadipic acid [bc] => Oxoadipic acid [extracellular space]

5295. Exchange of 2-Oxoadipate (from[e] toblood) (Kidney_EX_2oxoadp(e)_[u])
   Oxoadipic acid [extracellular space] => Oxoadipic acid [compartment u]

5296. Exchange of 2-Oxoadipate (from[e] toblood) (Spleen_EX_2oxoadp(e)_[bc])
   Oxoadipic acid [extracellular space] <=> Oxoadipic acid [bc]

5297. Exchange of 2-Oxoadipate (from[e] toblood) (Skin_EX_2oxoadp(e)_[bc])
   Oxoadipic acid [extracellular space] <=> Oxoadipic acid [bc]

5298. Exchange of 2-Oxoadipate (from[e] toblood) (Retina_EX_2oxoadp(e)_[bc])
   Oxoadipic acid [extracellular space] <=> Oxoadipic acid [bc]

5299. Exchange of 2-Oxoadipate (from[e] toblood) (Heart_EX_2oxoadp(e)_[bc])
   Oxoadipic acid [extracellular space] <=> Oxoadipic acid [bc]

5300. Exchange of 2-Oxoadipate (from[e] toblood) (Agland_EX_2oxoadp(e)_[bc])
   Oxoadipic acid [extracellular space] <=> Oxoadipic acid [bc]

5301. Exchange of 2-Oxoadipate (from[e] toblood) (Urinarybladder_EX_2oxoadp(e)_[bc])
   Oxoadipic acid [extracellular space] <=> Oxoadipic acid [bc]

5302. Exchange of 2-Oxoadipate (from[e] toblood) (Thyroidgland_EX_2oxoadp(e)_[bc])
   Oxoadipic acid [extracellular space] <=> Oxoadipic acid [bc]

5303. Exchange of 2-Oxoadipate (from[e] toblood) (Pthyroidgland_EX_2oxoadp(e)_[bc])
   Oxoadipic acid [extracellular space] <=> Oxoadipic acid [bc]

5304. Exchange of 2-Oxoadipate (from[e] toblood) (Stomach_EX_2oxoadp(e)_[bc])
   Oxoadipic acid [extracellular space] <=> Oxoadipic acid [bc]

5305. Exchange of 2-Oxoadipate (from[e] toblood) (Ovary_EX_2oxoadp(e)_[bc])
   Oxoadipic acid [extracellular space] <=> Oxoadipic acid [bc]

5306. Exchange of 2-Oxoadipate (from[e] toblood) (Breast_EX_2oxoadp(e)_[bc])
   Oxoadipic acid [extracellular space] <=> Oxoadipic acid [bc]

5307. Exchange of 2-Oxoadipate (from[e] toblood) (Bcells_EX_2oxoadp(e)_[bc])
   Oxoadipic acid [extracellular space] <=> Oxoadipic acid [bc]

5308. Exchange of 2-Oxoadipate (from[e] toblood) (CD4Tcells_EX_2oxoadp(e)_[bc])
   Oxoadipic acid [extracellular space] <=> Oxoadipic acid [bc]

5309. Exchange of 2-Oxoadipate (from[e] toblood) (Nkcells_EX_2oxoadp(e)_[bc])
   Oxoadipic acid [extracellular space] <=> Oxoadipic acid [bc]

5310. Exchange of 2-Oxoadipate (from[e] toblood) (Monocyte_EX_2oxoadp(e)_[bc])
   Oxoadipic acid [extracellular space] <=> Oxoadipic acid [bc]

5311. 2-Oxoadipate Shuttle (Cytosol/Mitochondria)Transport of 2-Oxoadipate by Alpha-Ketoglutarate Antiport (BBB) (BBB_2OXOADP[CSF]upt)
   Oxoadipic acid [bc] => Oxoadipic acid [csf]

5312. Exchange of 2-Oxoadipate (from[e] tocerebrospinal fluid) (Brain_EX_2oxoadp(e)_[csf])
   Oxoadipic acid [extracellular space] <=> Oxoadipic acid [csf]

5313. 2-Oxoadipate Shuttle (Cytosol/Mitochondria)Transport of 2-Oxoadipate by Alpha-Ketoglutarate Antiport (BBB) (BBB_2OXOADP[CSF]exp)
   Oxoadipic acid [csf] => Oxoadipic acid [bc]

5314. Exchange of 2-Oxoadipate (from[e] toblood) (Uterus_EX_2oxoadp(e)_[bc])
   Oxoadipic acid [extracellular space] <=> Oxoadipic acid [bc]

5315. Exchange of 2-Oxoadipate (from[e] toblood) (Platelet_EX_2oxoadp(e)_[bc])
   Oxoadipic acid [extracellular space] <=> Oxoadipic acid [bc]

5316. Scord_EX_2oxoadp(e)_[csf]
   Oxoadipic acid [extracellular space] <=> Oxoadipic acid [csf]

5317. Exchange of 3- (4-Hydroxyphenyl)Lactate (from[e] toblood) (Liver_EX_34hpl(e)_[bc])
   Hydroxyphenyllactic acid [extracellular space] <=> Hydroxyphenyllactic acid [bc]

5318. Exchange of 3- (4-Hydroxyphenyl)Lactate (frombloodto[e] (Kidney_EX_34hpl(e)_[bc])
   Hydroxyphenyllactic acid [bc] => Hydroxyphenyllactic acid [extracellular space]

5319. Exchange of 3- (4-Hydroxyphenyl)Lactate (from[e] toblood) (Kidney_EX_34hpl(e)_[u])
   Hydroxyphenyllactic acid [extracellular space] => Hydroxyphenyllactic acid [compartment u]

5320. Exchange of 3- (4-Hydroxyphenyl)Lactate (from[e] toblood) (Spleen_EX_34hpl(e)_[bc])
   Hydroxyphenyllactic acid [extracellular space] <=> Hydroxyphenyllactic acid [bc]

5321. Exchange of 3- (4-Hydroxyphenyl)Lactate (from[e] toblood) (Thyroidgland_EX_34hpl(e)_[bc])
   Hydroxyphenyllactic acid [extracellular space] <=> Hydroxyphenyllactic acid [bc]

5322. Exchange of 3- (4-Hydroxyphenyl)Lactate (from[e] toblood) (Ovary_EX_34hpl(e)_[bc])
   Hydroxyphenyllactic acid [extracellular space] <=> Hydroxyphenyllactic acid [bc]

5323. Exchange of 3- (4-Hydroxyphenyl)Lactate (from[e] toblood) (Breast_EX_34hpl(e)_[bc])
   Hydroxyphenyllactic acid [extracellular space] <=> Hydroxyphenyllactic acid [bc]

5324. 3- (4-Hydroxyphenyl-)Lactate FormationTransport of 3- (4-Hydroxyphenyl)LactateTransport of 3-(4-Hydroxyphenyl)Lactate, Mitochondrial (BBB) (BBB_34HPL[CSF]upt)
   Hydroxyphenyllactic acid [bc] => Hydroxyphenyllactic acid [csf]

5325. 3- (4-Hydroxyphenyl-)Lactate FormationTransport of 3- (4-Hydroxyphenyl)LactateTransport of 3-(4-Hydroxyphenyl)Lactate, Mitochondrial (BBB) (BBB_34HPL[CSF]exp)
   Hydroxyphenyllactic acid [csf] => Hydroxyphenyllactic acid [bc]

5326. Exchange of 3- (4-Hydroxyphenyl)Lactate (frombloodto[e] (Pancreas_EX_34hpl(e)_[bc])
   Hydroxyphenyllactic acid [bc] => Hydroxyphenyllactic acid [extracellular space]

5327. Exchange of 3- (4-Hydroxyphenyl)Lactate (from[e] toblood) (Stomach_EX_34hpl(e)_[bc])
   Hydroxyphenyllactic acid [extracellular space] <=> Hydroxyphenyllactic acid [bc]

5328. Exchange of 3- (4-Hydroxyphenyl)Lactate (from[e] toblood) (Bcells_EX_34hpl(e)_[bc])
   Hydroxyphenyllactic acid [extracellular space] <=> Hydroxyphenyllactic acid [bc]

5329. Exchange of 3- (4-Hydroxyphenyl)Lactate (from[e] toblood) (Nkcells_EX_34hpl(e)_[bc])
   Hydroxyphenyllactic acid [extracellular space] <=> Hydroxyphenyllactic acid [bc]

5330. Exchange of 3-Hydroxypropionate (from[e] toblood) (Liver_EX_3hpp(e)_[bc])
   Hydroxypropionic acid [extracellular space] <=> Hydroxypropionic acid [bc]

5331. Exchange of 3-Hydroxypropionate (frombloodto[e] (Kidney_EX_3hpp(e)_[bc])
   Hydroxypropionic acid [bc] => Hydroxypropionic acid [extracellular space]

5332. Exchange of 3-Hydroxypropionate (from[e] toblood) (Kidney_EX_3hpp(e)_[u])
   Hydroxypropionic acid [extracellular space] => Hydroxypropionic acid [compartment u]

5333. Exchange of 3-Hydroxypropionate (from[e] toblood) (Lung_EX_3hpp(e)_[bc])
   Hydroxypropionic acid [extracellular space] <=> Hydroxypropionic acid [bc]

5334. Exchange of 3-Hydroxypropionate (from[e] toblood) (Adipocytes_EX_3hpp(e)_[bc])
   Hydroxypropionic acid [extracellular space] <=> Hydroxypropionic acid [bc]

5335. Transport of 3- (3-Hydroxy-Phenyl)Propionate Hydroxy Derivative Glucuronide into UrineHydroxylation of 3- (3-Hydroxyphenyl)PropionateTranspot of 3-HydroxypropionateGlucuronidation of 3- (3-Hydroxyphenyl)Propionate Hydroxy DerivativeTransport of 3-Hydroxypropionate, Mitochondrial (BBB) (BBB_3HPP[CSF]upt)
   Hydroxypropionic acid [bc] => Hydroxypropionic acid [csf]

5336. Transport of 3- (3-Hydroxy-Phenyl)Propionate Hydroxy Derivative Glucuronide into UrineHydroxylation of 3- (3-Hydroxyphenyl)PropionateTranspot of 3-HydroxypropionateGlucuronidation of 3- (3-Hydroxyphenyl)Propionate Hydroxy DerivativeTransport of 3-Hydroxypropionate, Mitochondrial (BBB) (BBB_3HPP[CSF]exp)
   Hydroxypropionic acid [csf] => Hydroxypropionic acid [bc]

5337. Exchange of 3- (3-Hydroxy-Phenyl)Propionate Hydroxy Derivative Glucuronide (from[e] toblood) (Liver_EX_3hpppnohgluc(e)_[bc])
   3-(3-Hydroxy-Phenyl)Propionate Hydroxy Derivative Glucuronide [extracellular space] <=> 3-(3-Hydroxy-Phenyl)Propionate Hydroxy Derivative Glucuronide [bc]

5338. Exchange of 3- (3-Hydroxy-Phenyl)Propionate Hydroxy Derivative Glucuronide (frombloodto[e] (Kidney_EX_3hpppnohgluc(e)_[bc])
   3-(3-Hydroxy-Phenyl)Propionate Hydroxy Derivative Glucuronide [bc] => 3-(3-Hydroxy-Phenyl)Propionate Hydroxy Derivative Glucuronide [extracellular space]

5339. Exchange of 3- (3-Hydroxy-Phenyl)Propionate Hydroxy Derivative Glucuronide (from[e] toblood) (Kidney_EX_3hpppnohgluc(e)_[u])
   3-(3-Hydroxy-Phenyl)Propionate Hydroxy Derivative Glucuronide [extracellular space] => 3-(3-Hydroxy-Phenyl)Propionate Hydroxy Derivative Glucuronide [compartment u]

5340. Exchange of Methyl-Histidine (from[e] toblood) (Liver_EX_3mhis(e)_[bc])
   3-Methylhistidine [extracellular space] <=> 3-Methylhistidine [bc]

5341. Exchange of Methyl-Histidine (from[e] toblood) (Bcells_EX_3mhis(e)_[bc])
   3-Methylhistidine [extracellular space] <=> 3-Methylhistidine [bc]

5342. Exchange of Methyl-Histidine (from[e] toblood) (CD4Tcells_EX_3mhis(e)_[bc])
   3-Methylhistidine [extracellular space] <=> 3-Methylhistidine [bc]

5343. Exchange of Methyl-Histidine (from[e] toblood) (Nkcells_EX_3mhis(e)_[bc])
   3-Methylhistidine [extracellular space] <=> 3-Methylhistidine [bc]

5344. Kidney_EX_3mhis(e)_[bc]
   3-Methylhistidine [bc] => 3-Methylhistidine [extracellular space]

5345. Kidney_EX_3mhis(e)_[u]
   3-Methylhistidine [extracellular space] => 3-Methylhistidine [compartment u]

5346. Exchange of Methyl-Histidine (from[e] toblood) (Spleen_EX_3mhis(e)_[bc])
   3-Methylhistidine [extracellular space] <=> 3-Methylhistidine [bc]

5347. Monocyte_EX_3mhis(e)_[bc]
   3-Methylhistidine [extracellular space] <=> 3-Methylhistidine [bc]

5348. Exchange of 3-Ureidoisobutyrate (from[e] toblood) (Liver_EX_3uib(e)_[bc])
   Ureidoisobutyric acid [extracellular space] <=> Ureidoisobutyric acid [bc]

5349. Exchange of 3-Ureidoisobutyrate (frombloodto[e] (Kidney_EX_3uib(e)_[bc])
   Ureidoisobutyric acid [bc] => Ureidoisobutyric acid [extracellular space]

5350. Exchange of 3-Ureidoisobutyrate (from[e] toblood) (Kidney_EX_3uib(e)_[u])
   Ureidoisobutyric acid [extracellular space] => Ureidoisobutyric acid [compartment u]

5351. Transport of 3-Ureidoisobutyrate, Diffusion (BBB) (BBB_3UIB[CSF]upt)
   Ureidoisobutyric acid [bc] => Ureidoisobutyric acid [csf]

5352. Transport of 3-Ureidoisobutyrate, Diffusion (BBB) (BBB_3UIB[CSF]exp)
   Ureidoisobutyric acid [csf] => Ureidoisobutyric acid [bc]

5353. Exchange of 4-Acetamidobutanoate (from[e] toblood) (Liver_EX_4aabutn(e)_[bc])
   4-Acetamidobutanoic acid [extracellular space] <=> 4-Acetamidobutanoic acid [bc]

5354. Exchange of 4-Acetamidobutanoate (frombloodto[e] (Kidney_EX_4aabutn(e)_[bc])
   4-Acetamidobutanoic acid [bc] => 4-Acetamidobutanoic acid [extracellular space]

5355. Exchange of 4-Acetamidobutanoate (from[e] toblood) (Kidney_EX_4aabutn(e)_[u])
   4-Acetamidobutanoic acid [extracellular space] => 4-Acetamidobutanoic acid [compartment u]

5356. Exchange of 4-Acetamidobutanoate (from[e] toblood) (Spleen_EX_4aabutn(e)_[bc])
   4-Acetamidobutanoic acid [extracellular space] <=> 4-Acetamidobutanoic acid [bc]

5357. Diffusion of 4-Acetamidobutanoate (BBB) (BBB_4AABUTN[CSF]upt)
   4-Acetamidobutanoic acid [bc] => 4-Acetamidobutanoic acid [csf]

5358. Exchange of 4-Acetamidobutanoate (from[e] tocerebrospinal fluid) (Brain_EX_4aabutn(e)_[csf])
   4-Acetamidobutanoic acid [extracellular space] <=> 4-Acetamidobutanoic acid [csf]

5359. Scord_EX_4aabutn(e)_[csf]
   4-Acetamidobutanoic acid [extracellular space] <=> 4-Acetamidobutanoic acid [csf]

5360. Diffusion of 4-Acetamidobutanoate (BBB) (BBB_4AABUTN[CSF]exp)
   4-Acetamidobutanoic acid [csf] => 4-Acetamidobutanoic acid [bc]

5361. Exchange of 4-Acetamidobutanoate (from[e] toblood) (Lung_EX_4aabutn(e)_[bc])
   4-Acetamidobutanoic acid [extracellular space] <=> 4-Acetamidobutanoic acid [bc]

5362. Exchange of 4-Acetamidobutanoate (from[e] toblood) (Muscle_EX_4aabutn(e)_[bc])
   4-Acetamidobutanoic acid [extracellular space] <=> 4-Acetamidobutanoic acid [bc]

5363. Exchange of 4-Acetamidobutanoate (from[e] toblood) (Skin_EX_4aabutn(e)_[bc])
   4-Acetamidobutanoic acid [extracellular space] <=> 4-Acetamidobutanoic acid [bc]

5364. Exchange of 4-Acetamidobutanoate (from[e] toblood) (Retina_EX_4aabutn(e)_[bc])
   4-Acetamidobutanoic acid [extracellular space] <=> 4-Acetamidobutanoic acid [bc]

5365. Exchange of 4-Acetamidobutanoate (from[e] toblood) (Heart_EX_4aabutn(e)_[bc])
   4-Acetamidobutanoic acid [extracellular space] <=> 4-Acetamidobutanoic acid [bc]

5366. Exchange of 4-Acetamidobutanoate (from[e] toblood) (Agland_EX_4aabutn(e)_[bc])
   4-Acetamidobutanoic acid [extracellular space] <=> 4-Acetamidobutanoic acid [bc]

5367. Exchange of 4-Acetamidobutanoate (from[e] toblood) (Urinarybladder_EX_4aabutn(e)_[bc])
   4-Acetamidobutanoic acid [extracellular space] <=> 4-Acetamidobutanoic acid [bc]

5368. Exchange of 4-Acetamidobutanoate (from[e] toblood) (Thyroidgland_EX_4aabutn(e)_[bc])
   4-Acetamidobutanoic acid [extracellular space] <=> 4-Acetamidobutanoic acid [bc]

5369. Exchange of 4-Acetamidobutanoate (from[e] toblood) (Pthyroidgland_EX_4aabutn(e)_[bc])
   4-Acetamidobutanoic acid [extracellular space] <=> 4-Acetamidobutanoic acid [bc]

5370. Exchange of 4-Acetamidobutanoate (from[e] toblood) (Stomach_EX_4aabutn(e)_[bc])
   4-Acetamidobutanoic acid [extracellular space] <=> 4-Acetamidobutanoic acid [bc]

5371. Exchange of 4-Acetamidobutanoate (from[e] toblood) (Ovary_EX_4aabutn(e)_[bc])
   4-Acetamidobutanoic acid [extracellular space] <=> 4-Acetamidobutanoic acid [bc]

5372. Exchange of 4-Acetamidobutanoate (from[e] toblood) (Uterus_EX_4aabutn(e)_[bc])
   4-Acetamidobutanoic acid [extracellular space] <=> 4-Acetamidobutanoic acid [bc]

5373. Exchange of 4-Acetamidobutanoate (from[e] toblood) (Breast_EX_4aabutn(e)_[bc])
   4-Acetamidobutanoic acid [extracellular space] <=> 4-Acetamidobutanoic acid [bc]

5374. Exchange of 4-Acetamidobutanoate (from[e] toblood) (Monocyte_EX_4aabutn(e)_[bc])
   4-Acetamidobutanoic acid [extracellular space] <=> 4-Acetamidobutanoic acid [bc]

5375. Exchange of 5, 6-Dihydrothymine (from[e] toblood) (Liver_EX_56dthm(e)_[bc])
   Dihydrothymine [extracellular space] <=> Dihydrothymine [bc]

5376. Exchange of 5, 6-Dihydrothymine (frombloodto[e] (Kidney_EX_56dthm(e)_[bc])
   Dihydrothymine [bc] => Dihydrothymine [extracellular space]

5377. Exchange of 5, 6-Dihydrothymine (from[e] toblood) (Kidney_EX_56dthm(e)_[u])
   Dihydrothymine [extracellular space] => Dihydrothymine [compartment u]

5378. Transport of 5, 6-Dihydrothymine, Sodium SymportTransport of 5, 6-Dihydrothymine, Diffusion (BBB) (BBB_56DTHM[CSF]upt)
   Dihydrothymine [bc] => Dihydrothymine [csf]

5379. Transport of 5, 6-Dihydrothymine, Sodium SymportTransport of 5, 6-Dihydrothymine, Diffusion (BBB) (BBB_56DTHM[CSF]exp)
   Dihydrothymine [csf] => Dihydrothymine [bc]

5380. Exchange of 5, 6-Dihydrothymine (from[e] toblood) (RBC_EX_56dthm(e)_[bc])
   Dihydrothymine [extracellular space] <=> Dihydrothymine [bc]

5381. Exchange of 5, 6-Dihydrothymine (from[e] tocerebrospinal fluid) (Brain_EX_56dthm(e)_[csf])
   Dihydrothymine [extracellular space] <=> Dihydrothymine [csf]

5382. Exchange of 5(S)-HPETE (from[e] toblood) (Liver_EX_5HPET(e)_[bc])
   5(S)-Hydroperoxyeicosatetraenoic acid [extracellular space] <=> 5(S)-Hydroperoxyeicosatetraenoic acid [bc]

5383. Exchange of 5(S)-HPETE (from[e] toblood) (Agland_EX_5HPET(e)_[bc])
   5(S)-Hydroperoxyeicosatetraenoic acid [extracellular space] <=> 5(S)-Hydroperoxyeicosatetraenoic acid [bc]

5384. Exchange of 5(S)-HPETE (from[e] toblood) (Ovary_EX_5HPET(e)_[bc])
   5(S)-Hydroperoxyeicosatetraenoic acid [extracellular space] <=> 5(S)-Hydroperoxyeicosatetraenoic acid [bc]

5385. Exchange of 5(S)-HPETE (from[e] toblood) (Bcells_EX_5HPET(e)_[bc])
   5(S)-Hydroperoxyeicosatetraenoic acid [extracellular space] <=> 5(S)-Hydroperoxyeicosatetraenoic acid [bc]

5386. Kidney_EX_5HPET(e)_[bc]
   5(S)-Hydroperoxyeicosatetraenoic acid [bc] => 5(S)-Hydroperoxyeicosatetraenoic acid [extracellular space]

5387. Kidney_EX_5HPET(e)_[u]
   5(S)-Hydroperoxyeicosatetraenoic acid [extracellular space] => 5(S)-Hydroperoxyeicosatetraenoic acid [compartment u]

5388. Transport of 5(S)-HPETE, Active TransportTransport of 5(S)-HPETE, Diffusion (BBB) (BBB_5HPET[CSF]upt)
   5(S)-Hydroperoxyeicosatetraenoic acid [bc] => 5(S)-Hydroperoxyeicosatetraenoic acid [csf]

5389. Exchange of 5(S)-HPETE (from[e] tocerebrospinal fluid) (Brain_EX_5HPET(e)_[csf])
   5(S)-Hydroperoxyeicosatetraenoic acid [extracellular space] <=> 5(S)-Hydroperoxyeicosatetraenoic acid [csf]

5390. Transport of 5(S)-HPETE, Active TransportTransport of 5(S)-HPETE, Diffusion (BBB) (BBB_5HPET[CSF]exp)
   5(S)-Hydroperoxyeicosatetraenoic acid [csf] => 5(S)-Hydroperoxyeicosatetraenoic acid [bc]

5391. Exchange of 5(S)-HPETE (from[e] toblood) (Thyroidgland_EX_5HPET(e)_[bc])
   5(S)-Hydroperoxyeicosatetraenoic acid [extracellular space] <=> 5(S)-Hydroperoxyeicosatetraenoic acid [bc]

5392. Exchange of 5(S)-HPETE (from[e] toblood) (Uterus_EX_5HPET(e)_[bc])
   5(S)-Hydroperoxyeicosatetraenoic acid [extracellular space] <=> 5(S)-Hydroperoxyeicosatetraenoic acid [bc]

5393. Exchange of 5(S)-HPETE (from[e] toblood) (Monocyte_EX_5HPET(e)_[bc])
   5(S)-Hydroperoxyeicosatetraenoic acid [extracellular space] <=> 5(S)-Hydroperoxyeicosatetraenoic acid [bc]

5394. Exchange of Acetyl-Lysine (from[e] toblood) (Liver_EX_aclys(e)_[bc])
   Acetyl-L-Lysine [extracellular space] <=> Acetyl-L-Lysine [bc]

5395. Exchange of Acetyl-Lysine (from[e] toblood) (Spleen_EX_aclys(e)_[bc])
   Acetyl-L-Lysine [extracellular space] <=> Acetyl-L-Lysine [bc]

5396. Exchange of Acetyl-Lysine (from[e] toblood) (Lung_EX_aclys(e)_[bc])
   Acetyl-L-Lysine [extracellular space] <=> Acetyl-L-Lysine [bc]

5397. Exchange of Acetyl-Lysine (from[e] toblood) (Adipocytes_EX_aclys(e)_[bc])
   Acetyl-L-Lysine [extracellular space] <=> Acetyl-L-Lysine [bc]

5398. Exchange of Acetyl-Lysine (from[e] toblood) (Thyroidgland_EX_aclys(e)_[bc])
   Acetyl-L-Lysine [extracellular space] <=> Acetyl-L-Lysine [bc]

5399. Exchange of Acetyl-Lysine (from[e] toblood) (Uterus_EX_aclys(e)_[bc])
   Acetyl-L-Lysine [extracellular space] <=> Acetyl-L-Lysine [bc]

5400. Kidney_EX_aclys(e)_[bc]
   Acetyl-L-Lysine [bc] => Acetyl-L-Lysine [extracellular space]

5401. Kidney_EX_aclys(e)_[u]
   Acetyl-L-Lysine [extracellular space] => Acetyl-L-Lysine [compartment u]

5402. Exchange of Acetyl-Threonine (from[e] toblood) (Liver_EX_acthr_L(e)_[bc])
   Acetyl-Threonine [extracellular space] <=> Acetyl-Threonine [bc]

5403. Exchange of Acetyl-Threonine (frombloodto[e] (Kidney_EX_acthr_L(e)_[bc])
   Acetyl-Threonine [bc] => Acetyl-Threonine [extracellular space]

5404. Exchange of Acetyl-Threonine (from[e] toblood) (Kidney_EX_acthr_L(e)_[u])
   Acetyl-Threonine [extracellular space] => Acetyl-Threonine [compartment u]

5405. Exchange of Adipic Acid (from[e] toblood) (Liver_EX_adpac(e)_[bc])
   Adipic acid [extracellular space] <=> Adipic acid [bc]

5406. Exchange of Adipic Acid (frombloodto[e] (Kidney_EX_adpac(e)_[bc])
   Adipic acid [bc] => Adipic acid [extracellular space]

5407. Exchange of Adipic Acid (from[e] toblood) (Cervix_EX_adpac(e)_[bc])
   Adipic acid [extracellular space] <=> Adipic acid [bc]

5408. Exchange of 2-Hydroxyadipic Acid (from[e] toblood) (Liver_EX_adpoh(e)_[bc])
   2-Hydroxyadipic Acid [extracellular space] <=> 2-Hydroxyadipic Acid [bc]

5409. Exchange of 2-Hydroxyadipic Acid (frombloodto[e] (Kidney_EX_adpoh(e)_[bc])
   2-Hydroxyadipic Acid [bc] => 2-Hydroxyadipic Acid [extracellular space]

5410. Exchange of 2-Hydroxyadipic Acid (from[e] toblood) (Kidney_EX_adpoh(e)_[u])
   2-Hydroxyadipic Acid [extracellular space] => 2-Hydroxyadipic Acid [compartment u]

5411. Exchange of 2-Hydroxyadipic Acid (from[e] toblood) (Heart_EX_adpoh(e)_[bc])
   2-Hydroxyadipic Acid [extracellular space] <=> 2-Hydroxyadipic Acid [bc]

5412. Exchange of 2-Hydroxyadipic Acid (from[e] toblood) (Monocyte_EX_adpoh(e)_[bc])
   2-Hydroxyadipic Acid [extracellular space] <=> 2-Hydroxyadipic Acid [bc]

5413. Exchange of 2-Hydroxyadipic Acid (from[e] toblood) (Platelet_EX_adpoh(e)_[bc])
   2-Hydroxyadipic Acid [extracellular space] <=> 2-Hydroxyadipic Acid [bc]

5414. Exchange of S-Adenosyl-L-Methionine (from[e] toblood) (Liver_EX_amet(e)_[bc])
   S-Adenosylmethionine [extracellular space] <=> S-Adenosylmethionine [bc]

5415. Exchange of S-Adenosyl-L-Methionine (frombloodto[e] (Kidney_EX_amet(e)_[bc])
   S-Adenosylmethionine [bc] => S-Adenosylmethionine [extracellular space]

5416. Exchange of S-Adenosyl-L-Methionine (from[e] toblood) (Kidney_EX_amet(e)_[u])
   S-Adenosylmethionine [extracellular space] => S-Adenosylmethionine [compartment u]

5417. Exchange of S-Adenosyl-L-Methionine (from[e] toblood) (Lung_EX_amet(e)_[bc])
   S-Adenosylmethionine [extracellular space] <=> S-Adenosylmethionine [bc]

5418. Exchange of S-Adenosyl-L-Methionine (from[e] toblood) (Skin_EX_amet(e)_[bc])
   S-Adenosylmethionine [extracellular space] <=> S-Adenosylmethionine [bc]

5419. Exchange of S-Adenosyl-L-Methionine (from[e] toblood) (Adipocytes_EX_amet(e)_[bc])
   S-Adenosylmethionine [extracellular space] <=> S-Adenosylmethionine [bc]

5420. Exchange of S-Adenosyl-L-Methionine (from[e] toblood) (Retina_EX_amet(e)_[bc])
   S-Adenosylmethionine [extracellular space] <=> S-Adenosylmethionine [bc]

5421. Exchange of S-Adenosyl-L-Methionine (from[e] toblood) (Urinarybladder_EX_amet(e)_[bc])
   S-Adenosylmethionine [extracellular space] <=> S-Adenosylmethionine [bc]

5422. Exchange of S-Adenosyl-L-Methionine (from[e] toblood) (Thyroidgland_EX_amet(e)_[bc])
   S-Adenosylmethionine [extracellular space] <=> S-Adenosylmethionine [bc]

5423. Exchange of S-Adenosyl-L-Methionine (from[e] toblood) (Pthyroidgland_EX_amet(e)_[bc])
   S-Adenosylmethionine [extracellular space] <=> S-Adenosylmethionine [bc]

5424. Exchange of S-Adenosyl-L-Methionine (from[e] toblood) (Stomach_EX_amet(e)_[bc])
   S-Adenosylmethionine [extracellular space] <=> S-Adenosylmethionine [bc]

5425. Exchange of S-Adenosyl-L-Methionine (from[e] toblood) (Breast_EX_amet(e)_[bc])
   S-Adenosylmethionine [extracellular space] <=> S-Adenosylmethionine [bc]

5426. Exchange of S-Adenosyl-L-Methionine (from[e] toblood) (Bcells_EX_amet(e)_[bc])
   S-Adenosylmethionine [extracellular space] <=> S-Adenosylmethionine [bc]

5427. Exchange of S-Adenosyl-L-Methionine (from[e] toblood) (CD4Tcells_EX_amet(e)_[bc])
   S-Adenosylmethionine [extracellular space] <=> S-Adenosylmethionine [bc]

5428. Exchange of S-Adenosyl-L-Methionine (from[e] toblood) (Nkcells_EX_amet(e)_[bc])
   S-Adenosylmethionine [extracellular space] <=> S-Adenosylmethionine [bc]

5429. Exchange of S-Adenosyl-L-Methionine (from[e] toblood) (Monocyte_EX_amet(e)_[bc])
   S-Adenosylmethionine [extracellular space] <=> S-Adenosylmethionine [bc]